One subsystem of Automatically generated from KEGG database (eljungqvist/eciGEL), a genome-scale metabolic model of an organism or community that the file does not name: 35 reactions and 22 genes.

reaction | equation | compartment | EC | gene rule | PMID
L-Arginine amidinohydrolase | H2O + L-Arginine -> L-Ornithine + Urea | cytosol | 3.5.3.1 | IB49_11090 | -
L-Ornithine:2-oxo-acid aminotransferase | 2-Oxoglutarate + L-Ornithine <-> L-Glutamate + L-Glutamate 5-semialdehyde | cytosol | 2.6.1.13 | IB49_11235 | -
ATP:L-glutamate 5-phosphotransferase | ATP + L-Glutamate <-> ADP + L-Glutamyl 5-phosphate | cytosol | 2.7.2.11 | IB49_02045 | -
L-glutamate-5-semialdehyde:NADP+ 5-oxidoreductase (phosphorylating) | NADP+ + Orthophosphate + L-Glutamate 5-semialdehyde <-> NADPH + H+ + L-Glutamyl 5-phosphate | cytosol | 1.2.1.41 | IB49_02050 | -
putrescine:2-oxoglutarate aminotransferase | 2-Oxoglutarate + Putrescine <-> L-Glutamate + 4-Aminobutyraldehyde | cytosol | 2.6.1.29, 2.6.1.82 | IB49_11235 | -
L-erythro-4-hydroxyglutamate:2-oxoglutarate aminotransferase | 2-Oxoglutarate + L-erythro-4-Hydroxyglutamate <-> L-Glutamate + (4R)-4-Hydroxy-2-oxoglutarate | cytosol | 2.6.1.1, 2.6.1.23 | IB49_02630 or IB49_06635 | -
glutamate putrescine ligase | ATP + L-Glutamate + Putrescine -> ADP + Orthophosphate + H+ + gamma-L-Glutamylputrescine | cytosol | 6.3.1.11 | IB49_16875 | -
D-aspartate:2-oxoglutarate aminotransferase | D-Aspartate + (4R)-4-Hydroxy-2-oxoglutarate <-> Oxaloacetate + L-erythro-4-Hydroxyglutamate | cytosol | 2.6.1.21 | IB49_05190 | -
L-1-pyrroline-3-hydroxy-5-carboxylate:NADP+ oxidoreductase | 2 H2O + NADP+ + L-1-Pyrroline-3-hydroxy-5-carboxylate <-> NADPH + H+ + L-erythro-4-Hydroxyglutamate | cytosol | 1.2.1.88 | IB49_11230 | -
4-Aminobutyraldehyde:NAD+ oxidoreductase | H2O + NADP+ + 4-Aminobutyraldehyde -> NADPH + 2 H+ + 4-Aminobutanoate | cytosol | 1.2.1.3 | IB49_05715 | -
4-aminobutanal:NAD+ 1-oxidoreductase; | H2O + NAD+ + 4-Aminobutyraldehyde -> NADH + 2 H+ + 4-Aminobutanoate | cytosol | 1.2.1.3, 1.2.1.19, 1.2.1.- | IB49_05715 | -
putrescine:pyruvate aminotransferase | Pyruvate + Putrescine <-> L-Alanine + 4-Aminobutyraldehyde | cytosol | 2.6.1.113 | IB49_17520 | -
L-arginine:pyruvate aminotransferase | Pyruvate + L-Arginine <-> L-Alanine + 5-Guanidino-2-oxopentanoate | cytosol | 2.6.1.84 | IB49_06635 | -
L-glutamate gamma-semialdehyde:NAD+ oxidoreductase | H2O + NAD+ + L-Glutamate 5-semialdehyde -> NADH + L-Glutamate + 2 H+ | cytosol | 1.2.1.88 | IB49_11230 | -
L-glutamate 5-semialdehyde dehydratase (spontaneous) | L-Glutamate 5-semialdehyde <-> H2O + H+ + (S)-1-Pyrroline-5-carboxylate | cytosol | - | - | -
(S)-1-pyrroline-5-carboxylate:NADP+ oxidoreductase | 2 H2O + NADP+ + (S)-1-Pyrroline-5-carboxylate -> NADPH + L-Glutamate + H+ | cytosol | 1.2.1.88 | IB49_11230 | -
L-Proline:NADP+ 5-oxidoreductase | NADP+ + L-Proline <-> NADPH + 2 H+ + (S)-1-Pyrroline-5-carboxylate | cytosol | 1.5.1.2 | IB49_03455 | -
L-ornithine ammonia-lyase (cyclizing; L-proline-forming) | L-Ornithine -> Ammonia + H+ + L-Proline | cytosol | 4.3.1.12 | IB49_14860 | -
L-proline:NADP+ 2-oxidoreductase | NADPH + H+ + 1-Pyrroline-2-carboxylate <-> NADP+ + L-Proline | cytosol | 1.5.1.1, 1.5.1.21, 1.5.1.49 | IB49_14860 | -
L-arginine carboxy-lyase (agmatine-forming) | L-Arginine + H+ <-> CO2 + Agmatine | cytosol | 4.1.1.19 | IB49_15600 | -
Agmatine amidinohydrolase | H2O + Agmatine -> Urea + Putrescine | cytosol | 3.5.3.11 | IB49_09575 | -
S-adenosylmethioninamine:putrescine 3-aminopropyltransferase | Putrescine + S-Adenosylmethioninamine <-> H+ + 5'-Methylthioadenosine + Spermidine | cytosol | 2.5.1.16 | IB49_09580 or IB49_00660 | -
S-adenosylmethioninamine:spermidine 3-aminopropyltransferase | Spermidine + S-Adenosylmethioninamine <-> H+ + 5'-Methylthioadenosine + Spermine | cytosol | 2.5.1.16, 2.5.1.22 | IB49_09580 or IB49_00660 | -
N-Carbamoylputrescine amidohydrolase | H2O + H+ + N-Carbamoylputrescine -> CO2 + Ammonia + Putrescine | cytosol | 3.5.1.53 | IB49_15035 | -
1-pyrroline-4-hydroxy-2-carboxylate aminohydrolase (decyclizing) | H2O + 1-Pyrroline-4-hydroxy-2-carboxylate <-> Ammonia + 2,5-Dioxopentanoate | cytosol | 3.5.4.22 | IB49_16620 | -
4-Guanidinobutanal:NAD+ 1-oxidoreductase | H2O + NAD+ + 4-Guanidinobutanal -> NADH + 2 H+ + 4-Guanidinobutanoate | cytosol | 1.2.1.54 | IB49_05715 | -
4-Guanidinobutanoate amidinohydrolase | H2O + 4-Guanidinobutanoate -> Urea + 4-Aminobutanoate | cytosol | 3.5.3.7 | IB49_09575 | -
4-Guanidinobutanamide amidohydrolase | H2O + 4-Guanidinobutanamide -> Ammonia + H+ + 4-Guanidinobutanoate | cytosol | 3.5.1.4 | IB49_11830 or IB49_03125 | -
trans-4-Hydroxy-L-proline:NADP+ 5-oxidoreductase | NADP+ + Hydroxyproline <-> NADPH + 2 H+ + L-1-Pyrroline-3-hydroxy-5-carboxylate | cytosol | 1.5.1.2 | IB49_03455 | -
N-succinyl-L-glutamate 5-semialdehyde:NAD+ oxidoreductase | H2O + NAD+ + N-Succinyl-L-glutamate 5-semialdehyde -> NADH + 2 H+ + N-Succinyl-L-glutamate | cytosol | 1.2.1.71 | IB49_11230 | -
N4-Acetylaminobutanal:NAD+ oxidoreductase | H2O + NAD+ + N4-Acetylaminobutanal -> NADH + 2 H+ + 4-Acetamidobutanoate | cytosol | 1.2.1.3 | IB49_05715 | -
L-erythro-4-Hydroxyglutamate:NAD+ oxidoreductase | H2O + NAD+ + L-4-Hydroxyglutamate semialdehyde -> NADH + 2 H+ + L-erythro-4-Hydroxyglutamate | cytosol | 1.2.1.88 | IB49_11230 | -
4-(gamma-L-glutamylamino)butanal:NADP+ oxidoreductase | H2O + NADP+ + gamma-Glutamyl-gamma-aminobutyraldehyde -> NADPH + 2 H+ + 4-(L-gamma-Glutamylamino)butanoate | cytosol | 1.2.1.99 | IB49_05715 | -
R11712 | 2 Oxygen + 2 L-Arginine + 2 Reduced flavodoxin <-> 2 H2O + 2 Oxidized flavodoxin + 2 N(omega)-Hydroxyarginine | cytosol | 1.14.14.47 | IB49_00320 | -
R11713 | 2 Oxygen + Reduced flavodoxin + 2 N(omega)-Hydroxyarginine <-> 2 H2O + 2 H+ + 2 L-Citrulline + 2 Nitric oxide + Oxidized flavodoxin | cytosol | 1.14.14.47 | IB49_00320 | -

Genes: IB49_02045, IB49_11230, IB49_11090, IB49_15600, IB49_11235, IB49_14860, IB49_15035, IB49_09575, IB49_03455, IB49_09580, IB49_00660, IB49_05715, IB49_16620, IB49_11830, IB49_03125, IB49_02050, IB49_02630, IB49_06635, IB49_05190, IB49_16875, IB49_17520, IB49_00320

Subsystem: Arginine and proline metabolism